One subsystem of Path2Models BMID000000141742, a genome-scale metabolic model of Escherichia coli O157:H7 (strain EC4115 / EHEC): 1 reaction and 4 genes.
The model assigns no subsystems; reactions are grouped by the KEGG pathway of their KEGG reaction, so a group may be only a fragment of its pathway. Arrows are two-way because the pipeline did not curate directions.

1. Acetyl-CoA:carbon-dioxide ligase (ADP-forming), EC 6.4.1.2
   H(+) + malonyl-CoA(5-) + ADP + phosphate <-> acetyl-CoA(4-) + ATP + bicarbonate  (intracellular)
   Genes: ECH74115_0195 or ECH74115_3456 or ECH74115_4572 or ECH74115_4573

Genes: ECH74115_0195, ECH74115_3456, ECH74115_4572, ECH74115_4573

Subsystem: Tetracycline biosynthesis